# Glyoxylate and dicarboxylate metabolism - Asticcacaulis sp. MM231
KEGG pathway astm00630
Organism: Asticcacaulis sp. MM231 (Prokaryotes > Bacteria > Alphaproteobacteria > Asticcacaulis)
The steps and any description are KEGG's general ones. This genome's genes are matched to them by orthology.
Only part of this genome's gene assignments is listed here.
Class: Metabolism > Carbohydrate metabolism

Glyoxylate cycle (module M00012, complete in this genome)
1) Acetyl-CoA + Oxaloacetate <=> Citrate. Citrate + CoA <=> Acetyl-CoA + H2O + Oxaloacetate (R00351, EC 2.3.3.1, 2.3.3.5). Catalysed by citrate synthase: MMA231_00316; 2-methylcitrate synthase: prpC (MMA231_01192).
2) Citrate <=> cis-Aconitate. Citrate <=> cis-Aconitate + H2O (R01325, EC 4.2.1.3). Catalysed by aconitate hydratase A / 2-methylisocitrate dehydratase: acnA (MMA231_00476).
3) cis-Aconitate <=> Isocitrate. Isocitrate <=> cis-Aconitate + H2O (R01900, EC 4.2.1.3). Catalysed by aconitate hydratase A / 2-methylisocitrate dehydratase: acnA.
4) Isocitrate => Glyoxylate. Isocitrate <=> Succinate + Glyoxylate (R00479, EC 4.1.3.1). Catalysed by isocitrate/methylisocitrate lyase: icl (MMA231_00532).
5) Acetyl-CoA + Glyoxylate <=> (S)-Malate. (S)-Malate + CoA <=> Acetyl-CoA + H2O + Glyoxylate (R00472, EC 2.3.3.9). Catalysed by malate synthase: glcB (MMA231_04201).
6) (S)-Malate <=> Oxaloacetate. (S)-Malate + NAD+ <=> Oxaloacetate + NADH + H+ (R00342, EC 1.1.1.37). Catalysed by malate dehydrogenase: mdh (MMA231_00016).

Further reactions
Acetyl-CoA => Acetoacetyl-CoA. 2 Acetyl-CoA <=> CoA + Acetoacetyl-CoA (R00238, EC 2.3.1.9). Catalysed by acetyl-CoA C-acetyltransferase: phaA (MMA231_01064), thlA (MMA231_01493), fadA (MMA231_02431).
(R)-3-Hydroxybutanoyl-CoA => Crotonoyl-CoA. (R)-3-Hydroxybutanoyl-CoA <=> Crotonoyl-CoA + H2O (R03027, EC 4.2.1.55). Catalysed by 3-hydroxybutyryl-CoA dehydratase: phaJ (MMA231_02613).
2-Phosphoglycolate => Glycolate. 2-Phosphoglycolate + H2O <=> Glycolate + Orthophosphate (R01334, EC 3.1.3.18). Catalysed by phosphoglycolate phosphatase: ppaX (MMA231_01467), cbbZC (MMA231_02291).
Hydrogen peroxide => Oxygen. 2 Hydrogen peroxide <=> Oxygen + 2 H2O (R00009, EC 1.11.1.6). Catalysed by catalase: katA (MMA231_01356), katE (MMA231_01384).
Glycine => L-Serine. 5,10-Methylenetetrahydrofolate + Glycine + H2O <=> Tetrahydrofolate + L-Serine (R00945, EC 2.1.2.1). Catalysed by glycine hydroxymethyltransferase: glyA2 (MMA231_02030).
Glycine => Ammonia. Glycine + Tetrahydrofolate + NAD+ <=> 5,10-Methylenetetrahydrofolate + Ammonia + CO2 + NADH + H+ (R01221, EC 1.4.1.27). Catalysed by glycine cleavage system P protein (glycine dehydrogenase) subunit 1: gcvPA (MMA231_02399); dihydrolipoyl dehydrogenase: lpd3_2 (MMA231_01950); glycine cleavage system T protein (aminomethyltransferase): gcvT (MMA231_02401); glycine cleavage system H protein: gcvH (MMA231_02400).
L-Glutamate => L-Glutamine. ATP + L-Glutamate + Ammonia <=> ADP + Orthophosphate + L-Glutamine (R00253, EC 6.3.1.2). Catalysed by glutamine synthetase: puuA_1 (MMA231_01534), puuA_2 (MMA231_01547), glnA (MMA231_01844).
Hydroxypyruvate <=> 2-Hydroxy-3-oxopropanoate (R01394, EC 5.3.1.22). Catalysed by hydroxypyruvate isomerase: hyi (MMA231_01207).
Acetate => Acetyl-CoA. ATP + Acetate + CoA <=> AMP + Diphosphate + Acetyl-CoA (R00235, EC 6.2.1.1). Catalysed by acetyl-CoA synthetase: acsA (MMA231_00688).
4-Hydroxy-2-oxoglutarate <=> Pyruvate + Glyoxylate (R00470, EC 4.1.3.42). Catalysed by 2-dehydro-3-deoxyphosphogluconate aldolase / (4S)-4-hydroxy-2-oxoglutarate aldolase: eda (MMA231_03110).
N-Formylderivatives => Formate. 10-Formyltetrahydrofolate + H2O <=> Formate + Tetrahydrofolate (R00944, EC 3.5.1.10). Catalysed by formyltetrahydrofolate deformylase: purU (MMA231_00141).

Modules complete in this genome
Glyoxylate cycle (M00012)
